Pathway: Ubiquinone and other terpenoid-quinone biosynthesis - Bifidobacterium breve 12L
KEGG pathway bbre00130
Organism: Bifidobacterium breve 12L (Prokaryotes > Bacteria > Actinomycetota > Bifidobacterium)
Genes are placed on KEGG's reference pathway by orthology. The organism may not use every step.
Class: Metabolism > Metabolism of cofactors and vitamins

Reactions
- Isochorismate => 2-Succinyl-5-enolpyruvyl-6-hydroxy-3-cyclohexene-1-carboxylate. Isochorismate + 2-Oxoglutarate <=> 2-Succinyl-5-enolpyruvyl-6-hydroxy-3-cyclohexene-1-carboxylate + CO2 (R08165, EC 2.2.1.9). Catalysed by 2-succinyl-5-enolpyruvyl-6-hydroxy-3-cyclohexene-1-carboxylate synthase: B12L_0377.
- 1,4-Dihydroxy-2-naphthoate + all-trans-Polyprenyl diphosphate => Demethylmenaquinol. all-trans-Polyprenyl diphosphate + 1,4-Dihydroxy-2-naphthoate <=> Demethylmenaquinol + Diphosphate + CO2 (R10757, EC 2.5.1.74). Catalysed by 1,4-dihydroxy-2-naphthoate polyprenyltransferase: menA (B12L_1503).
